One subsystem of 1236518.6 (emmamglass/ProbioticsAndWomensHealth), a genome-scale metabolic model of Prevotella scopos JCM 17725: 4 reactions and 1 gene.
The model file names no subsystems; reactions are grouped by the subsystem or pathway that their identifiers have in BiGG, VMH, KEGG or MetaCyc, so a group may be only a fragment of its pathway.

1. (-)-Limonene,NADPH:oxygen oxidoreductase (6-hydroxylating), EC 1.14.13.48
   Limonene + NADPH + O2 + H+ -> (-)-trans-Carveol + H2O + NADP  (cytosol)
   Genes: ag:AAC25032

2. Carveol Dehydrogenase, EC 1.1.1.243
   NADP + (-)-trans-Carveol <-> Carvol + NADPH + H+  (cytosol)
   Genes: ag:AAC25032

3. (-)-Limonene,NADPH:oxygen oxidoreductase (7-hydroxylating), EC 1.14.13.49
   NADPH + O2 + H+ + Limonene -> Perillyl alcohol + H2O + NADP  (cytosol)
   Genes: ag:AAC25032

4. Geranyl-Diphosphate Diphosphate-Lyase [Cyclizing, (-)-Endo-Fenchol-Forming], EC 4.2.3.10
   H2O + Geranyldiphosphate <-> Fenchyl alcohol + PPi + H+  (cytosol)

Subsystem: Monoterpenoid biosynthesis